A KEGG organism pathway
Organism: Brucella abortus 2308 (Prokaryotes > Bacteria > Alphaproteobacteria > Brucella)
The steps and any description are KEGG's general ones. This genome's genes are matched to them by orthology.

Reactions:
- Catechol => 2-Hydroxymuconate semialdehyde. Catechol + Oxygen <=> 2-Hydroxymuconate semialdehyde (R00816, EC 1.13.11.2). Catalysed by catechol 2,3-dioxygenase: BAB1_0867.
- 4-Methylcatechol => 2-Hydroxy-5-methyl-cis,cis-muconic semialdehyde. 4-Methylcatechol + Oxygen <=> 2-Hydroxy-5-methyl-cis,cis-muconic semialdehyde (R05295, EC 1.13.11.2). Catalysed by catechol 2,3-dioxygenase: BAB1_0867.
- trans-Cinnamate => cis-3-(3-Carboxyethenyl)-3,5-cyclohexadiene-1,2-diol. trans-Cinnamate + Oxygen + NADH + H+ <=> cis-3-(3-Carboxyethenyl)-3,5-cyclohexadiene-1,2-diol + NAD+ (R06783, EC 1.14.12.19). Catalysed by 3-phenylpropionate/trans-cinnamate dioxygenase ferredoxin reductase component: BAB2_0511.
- 2-Hydroxy-5-carboxymethylmuconate semialdehyde => 5-Carboxymethyl-2-hydroxymuconate. 2-Hydroxy-5-carboxymethylmuconate semialdehyde + NAD+ + H2O <=> 5-Carboxymethyl-2-hydroxymuconate + NADH + H+ (R04418, EC 1.2.1.60). Catalysed by 5-carboxymethyl-2-hydroxymuconic-semialdehyde dehydrogenase: BAB2_1119.
- 5-Carboxymethyl-2-hydroxymuconate <=> 5-Carboxy-2-oxohept-3-enedioate (R04379, EC 5.3.3.10). Catalysed by 5-carboxymethyl-2-hydroxymuconate isomerase: BAB2_1120.
- 2-Oxo-2,3-dihydrofuran-5-acetate => 3-Oxoadipate. 2-Oxo-2,3-dihydrofuran-5-acetate + H2O <=> 3-Oxoadipate (R02991, EC 3.1.1.24). Catalysed by 3-oxoadipate enol-lactonase: pcaL (BAB2_0598).
- 3,4-Dihydroxybenzoate => 3-Carboxy-cis,cis-muconate. 3,4-Dihydroxybenzoate + Oxygen <=> 3-Carboxy-cis,cis-muconate (R01631, EC 1.13.11.3). Catalysed by protocatechuate 3,4-dioxygenase, alpha subunit: pcaG (BAB2_0595); protocatechuate 3,4-dioxygenase, beta subunit: pcaH (BAB2_0596).
- 3-Carboxy-cis,cis-muconate => 2-Carboxy-2,5-dihydro-5-oxofuran-2-acetate. 2-Carboxy-2,5-dihydro-5-oxofuran-2-acetate <=> 3-Carboxy-cis,cis-muconate (R03307, EC 5.5.1.2). Catalysed by 3-carboxy-cis,cis-muconate cycloisomerase: BAB2_0594.
- 2-Carboxy-2,5-dihydro-5-oxofuran-2-acetate => 2-Oxo-2,3-dihydrofuran-5-acetate. 2-Carboxy-2,5-dihydro-5-oxofuran-2-acetate <=> 2-Oxo-2,3-dihydrofuran-5-acetate + CO2 (R03470, EC 4.1.1.44). Catalysed by 4-carboxymuconolactone decarboxylase: pcaC (BAB2_0597).
- 2,3-Dihydroxytoluene => 2-Hydroxy-6-keto-2,4-heptadienoate. 2,3-Dihydroxytoluene + Oxygen <=> 2-Hydroxy-6-keto-2,4-heptadienoate (R04089, EC 1.13.11.2). Catalysed by catechol 2,3-dioxygenase: BAB1_0867.
- Phenol => 4-Hydroxybenzoate. 4-Hydroxybenzoate <=> Phenol + CO2 (R01238, EC 4.1.1.61). Catalysed by flavin prenyltransferase: BAB2_0910.
- 3-Vinylcatechol => 2-Hydroxy-6-oxoocta-2,4,7-trienoate. 3-Vinylcatechol + Oxygen <=> 2-Hydroxy-6-oxoocta-2,4,7-trienoate (R05404, EC 1.13.11.2). Catalysed by catechol 2,3-dioxygenase: BAB1_0867.
- Phenylpropanoate => cis-3-(Carboxy-ethyl)-3,5-cyclo-hexadiene-1,2-diol. Phenylpropanoate + Oxygen + NADH + H+ <=> cis-3-(Carboxy-ethyl)-3,5-cyclo-hexadiene-1,2-diol + NAD+ (R06782, EC 1.14.12.19). Catalysed by 3-phenylpropionate/trans-cinnamate dioxygenase ferredoxin reductase component: BAB2_0511.
- 1-Hydroxymethylnaphthalene => 1-Naphthaldehyde. 1-Hydroxymethylnaphthalene + NAD+ <=> 1-Naphthaldehyde + NADH + H+ (R06917, EC 1.1.1.1). Catalysed by S-(hydroxymethyl)glutathione dehydrogenase / alcohol dehydrogenase: BAB1_0128; alcohol dehydrogenase, propanol-preferring: BAB1_0204.
- (2-Naphthyl)methanol => 2-Naphthaldehyde. (2-Naphthyl)methanol + NAD+ <=> 2-Naphthaldehyde + NADH + H+ (R06927, EC 1.1.1.1). Catalysed by S-(hydroxymethyl)glutathione dehydrogenase / alcohol dehydrogenase: BAB1_0128; alcohol dehydrogenase, propanol-preferring: BAB1_0204.

The pathway described above: Degradation of aromatic compounds - Brucella abortus 2308
KEGG pathway bmf01220
Class: Pathway map

Microorganisms are known to be capable of degrading diverse chemical substances including man-made chemicals in the environment that are mostly aromatic compounds. This diagram illustrates combination patterns of reaction modules for biodegradation of aromatic compounds, consisting of three main types of ring dihydroxylation modules, followed by meta- or ortho-cleavage modules, together with an optional preprocessing module for converting methyl group to carboxyl group on the aromatic ring.
